One subsystem of AGORA2 Helicobacter pylori Hp P 13, a genome-scale metabolic model of Helicobacter pylori Hp P 13, version 2.01: 10 reactions and 1 gene.
Reactions are grouped by the subsystem they have in other AGORA2 strains.

- ATP + Cobinamide + H+ ⇌ Adenosyl cobinamide + triphosphate(5-) in the cytoplasm. Cobinamide adenyltransferase (EC 2.5.1.17), no gene assigned.
- Adenosyl cobinamide + ATP → Adenosyl cobinamide phosphate + ADP + H+ in the cytoplasm. Adenosyl cobinamide kinase (EC 2.7.1.156), no gene assigned.
- Adenosyl cobinamide phosphate + GTP + H+ → Adenosine-GDP-cobinamide + Diphosphate in the cytoplasm. Adenosyl cobinamide phosphate guanyltransferase (EC 2.7.1.156), no gene assigned.
- Adenosine-GDP-cobinamide + N1-(alpha-D-ribosyl)-5,6-dimethylbenzimidazole → Adenosylcobalamin + GMP + H+ in the cytoplasm. Adenosylcobalamin 5-phosphate synthase (EC 3.1.3.73), no gene assigned.
- 2 S-Adenosyl-L-methionine + Coproporphyrinogen III → 2 CO2 + 2 5-Deoxyadenosine + 2 L-methionine + Protoporphyrinogen IX in the cytoplasm. Oxygen Independent coproporphyrinogen-III oxidase (EC 1.3.99.22), encoded by DV49_RS07225.
- 3 Fumarate + Protoporphyrinogen IX → Protoporphyrin + 3 Succinate in the cytoplasm. protoporphyrinogen oxidase (anaerobic) (EC 1.3.3.4), no gene assigned.
- N1-(5-Phospho-alpha-D-ribosyl)-5,6-dimethylbenzimidazole + H2O → phosphate + N1-(alpha-D-ribosyl)-5,6-dimethylbenzimidazole in the cytoplasm. alpha-ribazole 5-phosphate phosphatase (EC 3.1.3.-), no gene assigned.
- 2 S-Adenosyl-L-methionine + Uroporphyrinogen III → 2 S-Adenosyl-L-homocysteine + dihydrosirohydrochlorin + H+ in the cytoplasm. uroporphyrinogen methyltransferase (EC 2.1.1.107), no gene assigned.
- dihydrosirohydrochlorin + NAD+ → H+ + NADH + sirohydrochlorin in the cytoplasm. sirohydrochlorin dehydrogenase (NAD) (EC 1.3.1.76, 2.1.1.107), no gene assigned.
- Fe2+ + sirohydrochlorin → 3 H+ + Siroheme in the cytoplasm. sirohydrochlorin ferrochelatase (EC 2.1.1.107, 1.3.1.76, 4.99.1.4), no gene assigned.

Subsystem: Vitamin B12 metabolism